A KEGG organism pathway
Organism: Prosthecochloris sp. SCSIO W1103 (Prokaryotes > Bacteria > Chlorobiota > Prosthecochloris)
Derived from the reference map by orthology, which does not show that the pathway is active here.
Only part of this genome's gene assignments is listed here.

[Genes]
OO005_10120: polyribonucleotide nucleotidyltransferase [K00962; EC 2.7.7.8]
ruvC (OO005_10190): crossover junction endodeoxyribonuclease RuvC [K01159; EC 3.1.21.10]
dnaB (OO005_11290): replicative DNA helicase [K02314; EC 5.6.2.3]
dnaG (OO005_09075): DNA primase [K02316; EC 2.7.7.101]
polA (OO005_10205): DNA polymerase I [K02335; EC 2.7.7.7]
dnaE (OO005_05050): DNA polymerase III subunit alpha [K02337; EC 2.7.7.7]
dnaN (OO005_00010): DNA polymerase III subunit beta [K02338; EC 2.7.7.7]
holA (OO005_01910): DNA polymerase III subunit delta [K02340; EC 2.7.7.7]
holB (OO005_09830): DNA polymerase III subunit delta' [K02341; EC 2.7.7.7]
OO005_04780: 3'-5' exonuclease [K02342; EC 2.7.7.7]
OO005_05485: 3'-5' exonuclease [K02342; EC 2.7.7.7]
dnaX (OO005_07785): DNA polymerase III subunit gamma\/tau [K02343; EC 2.7.7.7]
ssb (OO005_00745): single-stranded DNA-binding protein [K03111]
OO005_01915: single-stranded DNA-binding protein [K03111]
OO005_02050: SMC family ATPase [K03546]
OO005_04880: exonuclease SbcCD subunit D [K03547]
ruvA (OO005_11045): Holliday junction branch migration protein RuvA [K03550]
ruvB (OO005_09925): Holliday junction branch migration DNA helicase RuvB [K03551; EC 5.6.2.4]
recA (OO005_01980): recombinase RecA [K03553]
OO005_02560: recombination regulator RecX [K03565]
OO005_03010: ATP-dependent RecD-like DNA helicase [K03581; EC 3.1.11.5]
recO (OO005_12450): DNA repair protein RecO [K03584]
OO005_00015: DNA replication\/repair protein RecF [K03629]
recN (OO005_09890): DNA repair protein RecN [K03631]
recQ (OO005_00270): DNA helicase RecQ [K03654; EC 5.6.2.4]
recG (OO005_02320): ATP-dependent DNA helicase RecG [K03655; EC 5.6.2.4]
OO005_09635: UvrD-helicase domain-containing protein [K03657; EC 5.6.2.4]
priA (OO005_06215): primosomal protein N' [K04066; EC 5.6.2.4]
recR (OO005_04900): recombination mediator RecR [K06187]
recJ (OO005_03460): single-stranded-DNA-specific exonuclease RecJ [K07462; EC 3.1.-.-]

This pathway is Homologous recombination - Prosthecochloris sp. SCSIO W1103.
KEGG pathway proi03440
Class: Genetic Information Processing > Replication and repair

Homologous recombination (HR) is essential for the accurate repair of DNA double-strand breaks (DSBs), potentially lethal lesions. HR takes place in the late S-G2 phase of the cell cycle and involves the generation of a single-stranded region of DNA, followed by strand invasion, formation of a Holliday junction, DNA synthesis using the intact strand as a template, branch migration and resolution. It is investigated that RecA/Rad51 family proteins play a central role. The breast cancer susceptibility protein Brca2 and the RecQ helicase BLM (Bloom syndrome mutated) are tumor suppressors that maintain genome integrity, at least in part, through HR.
